One subsystem of AGORA2 Staphylococcus aureus ST228 10497, a genome-scale metabolic model of Staphylococcus aureus ST228 10497, version 2.01: 5 reactions and 4 genes.

reaction | equation | compartment | EC | gene rule | PMID
Propanoate:CoA ligase (AMP-forming) irreversible | ATP + proton + Propionate => Propinol adenylate + Diphosphate | cytosol | - | Staphylococcus_aureus_ST228_10497__.RAST.CDS.1604 | -
Propinol Adenylate:Coa Ligase (AMP-Forming) Ec:6.2.1.17 Ec:6.2.1.1 | Propinol adenylate + Coenzyme A <=> AMP + proton + Propanoyl-CoA | cytosol | 6.2.1.17 | Staphylococcus_aureus_ST228_10497__.RAST.CDS.1604 | -
ATP:(R)-Glycerate 3-Phosphotransferase Ec:2.7.1.31 | ATP + D-glycerate => 3-Phospho-D-glycerate + ADP + proton | cytosol | 2.7.1.31 | Staphylococcus_aureus_ST228_10497__.RAST.CDS.693 or Staphylococcus_aureus_ST228_10497__.RAST.CDS.2280 | -
Isocitrate:NADP+ Oxidoreductase (Decarboxylating) Ec:1.1.1.42 | Isocitrate + Nicotinamide adenine dinucleotide phosphate <=> oxalatosuccinate(3-) + proton + Nicotinamide adenine dinucleotide phosphate - reduced | cytosol | 1.1.1.42 | Staphylococcus_aureus_ST228_10497__.RAST.CDS.1565 | -
Oxalosuccinate:NADP+ Oxidoreductase (Decarboxylating) Ec:1.1.1.42 | oxalatosuccinate(3-) + proton => 2-Oxoglutarate + Carbon dioxide | cytosol | 1.1.1.42 | Staphylococcus_aureus_ST228_10497__.RAST.CDS.1565 | -

Genes: Staphylococcus_aureus_ST228_10497__.RAST.CDS.1565, Staphylococcus_aureus_ST228_10497__.RAST.CDS.1604, Staphylococcus_aureus_ST228_10497__.RAST.CDS.693, Staphylococcus_aureus_ST228_10497__.RAST.CDS.2280

Subsystem: Unassigned